Tryptophan metabolism in Actinomyces gerencseriae DSM 6844
Subsystem of 1120943.3 (emmamglass/ProbioticsAndWomensHealth), a genome-scale metabolic model of Actinomyces gerencseriae DSM 6844. It holds 3 reactions and 4 genes.
The model file names no subsystems; reactions are grouped by the subsystem or pathway that their identifiers have in BiGG, VMH, KEGG or MetaCyc, so a group may be only a fragment of its pathway.
Gene identifiers with a prefix, such as vei:Veis_0353, appear to be sequence matches in KEGG and can belong to other species.

1. Indole Acetamide Hydrolase, EC 3.5.1.4
   Indole-3-acetamide + H2O -> Indoleacetate + NH3  (cytosol)
   Genes: vei:Veis_0353 or lagg:B0E33_10030

2. 2-Oxoadipate Dehydrogenase Complex, EC 1.2.4.2, 1.8.1.4, 2.3.1.61
   NAD + CoA + 2-Oxoadipate <-> Glutaryl-CoA + NADH + CO2  (cytosol)
   Genes: ahw:NCTC11636_02448

3. 2-Aminomuconate Aminohydrolase, EC 3.5.99.5
   o-Aminomuconate + H2O -> 4-Oxalocrotonate + NH3  (cytosol)
   Genes: thes:FHQ07_01255

Genes: vei:Veis_0353, lagg:B0E33_10030, ahw:NCTC11636_02448, thes:FHQ07_01255